L-lysine biosynthesis V in an organism or community that the file does not name
Subsystem of GCA_900447045.1 (dienerlab/2026_strain_course), a genome-scale metabolic model of an organism or community that the file does not name. It holds 4 reactions and 5 genes.

1. acetyl-CoA:2-oxoglutarate C-acetyltransferase (thioester-hydrolysing, carboxymethyl forming), EC 2.3.3.14
   H+ + CoA + Homocitrate <-> H2O + 2-Oxoglutarate + Acetyl-CoA  (cytosol)
   Genes: UAWH01000017_1_60

2. L-2-Aminoadipate:2-oxoglutarate aminotransferase, EC 2.6.1.39
   2-Oxoglutarate + L-2-Aminoadipate <-> L-Glutamate + 2-Oxoadipate  (cytosol)
   Genes: UAWH01000014_1_426 or UAWH01000014_1_594

3. LysW-gamma-L-lysine:2-oxoglutarate 6-aminotransferase, EC 2.6.1.118
   L-Glutamate + C-terminal-L-glutamyl-gamma-L-alpha-aminoadipate semialdehyde(2-) <-> 2-Oxoglutarate + C-terminal-gamma-L-glutamyl-L-lysine group  (cytosol)
   Genes: UAWH01000014_1_222

4. LysW-gamma-L-alpha-aminoadipate 6-semialdehyde:NADP+ 6-oxidoreductase (phosphorylating), EC 1.2.1.103
   H+ + NADPH + C-terminal-L-glutamyl-gamma-L-alpha-aminoadipate 6-phosphate(4-) -> Phosphate + NADP + C-terminal-L-glutamyl-gamma-L-alpha-aminoadipate semialdehyde(2-)  (cytosol)
   Genes: UAWH01000014_1_225